One subsystem of 203275.8 (emmamglass/ProbioticsAndWomensHealth), a genome-scale metabolic model of Tannerella forsythia 92A2: 17 reactions and 16 genes.
The model file names no subsystems; reactions are grouped by the subsystem or pathway that their identifiers have in BiGG, VMH, KEGG or MetaCyc, so a group may be only a fragment of its pathway.
Gene identifiers with a prefix, such as tfo:BFO_1759, appear to be sequence matches in KEGG and can belong to other species.

- Shikimate + ATP ⇌ ADP + H+ + 3-phosphoshikimate in the cytosol. ATP:shikimate 3-phosphotransferase (EC 2.7.1.71), encoded by tfo:BFO_1759.
- 3-phosphoshikimate + Phosphoenolpyruvate → 5-O--1-Carboxyvinyl-3-phosphoshikimate + Phosphate in the cytosol. 3-Phosphoshikimate 1-Carboxyvinyltransferase (EC 2.5.1.19), encoded by een:BBD30_05545 or tfo:BFO_0934.
- 5-O--1-Carboxyvinyl-3-phosphoshikimate → Phosphate + Chorismate in the cytosol. Chorismate Synthase (EC 4.2.3.5), encoded by tfo:BFO_2024.
- Chorismate + L-Glutamine → Anthranilate + Pyruvate + L-Glutamate + H+ in the cytosol. ANS (EC 4.1.3.27), encoded by tfo:BFO_0129.
- Anthranilate + PRPP → N-5-phosphoribosyl-anthranilate + PPi + H+ in the cytosol. ANPRT (EC 2.4.2.18), encoded by daa:AKL17_1428.
- NH3 + Chorismate → H2O + Pyruvate + H+ + Anthranilate in the cytosol. Chorismate Pyruvate-Lyase (Amino-Accepting; Anthranilate-Forming) (EC 4.1.3.27), encoded by tfo:BFO_0129.
- Chorismate → Prephenate in the cytosol. Chorismate Mutase (EC 5.4.99.5), encoded by tfo:BFO_1680.
- Prephenate + H+ → H2O + CO2 + Phenylpyruvate in the cytosol. Prephenate Dehydratase (EC 4.2.1.51, 4.2.1.91), encoded by tfo:BFO_1682.
- NAD + Prephenate → NADH + CO2 + p-hydroxyphenylpyruvate in the cytosol. Prephenate Dehydrogenase (EC 1.3.1.12), encoded by tfo:BFO_1679.
- Oxaloacetate + Pretyrosine ⇌ L-Aspartate + Prephenate in the cytosol. L-arogenate:2-oxoglutarate aminotransferase (EC 2.6.1.57, 2.6.1.78), encoded by mdv:C5Q96_00430.
- Pretyrosine + H+ → H2O + CO2 + L-Phenylalanine in the cytosol. L-Arogenate hydro-lyase (decarboxylating) (EC 4.2.1.51, 4.2.1.91), encoded by tfo:BFO_1682.
- NADP + Shikimate ⇌ NADPH + H+ + 3-Dehydroshikimate in the cytosol. Shikimate 5-Dehydrogenase (EC 1.1.1.25, 1.1.1.282), encoded by tfo:BFO_2948 or msu:MS0133 or ptp:RCA23_c30470.
- 5-Dehydroquinate ⇌ 3-Dehydroshikimate + H2O in the cytosol. 3-DEHYDROQUINATE-DEHYDRATASE-RXN (EC 4.2.1.10), encoded by tfo:BFO_1461.
- Indoleglycerol phosphate ⇌ indol + Glyceraldehyde3-phosphate in the cytosol. (1S,2R)-1-C-(Indol-3-Yl)Glycerol 3-Phosphate D-Glyceraldehyde-3-Phosphate-Lyase (EC 4.1.2.8, 4.2.1.20), encoded by tfo:BFO_0802.
- L-Serine + indol → L-Tryptophan + H2O in the cytosol. L-Serine hydro-lyase (adding indoleglycerol-phosphate) (EC 4.2.1.122, 4.2.1.20), encoded by tfo:BFO_0802.
- H2O + Phosphoenolpyruvate + D-Erythrose4-phosphate → DAHP + Phosphate in the cytosol. Phosphoenolpyruvate:D-Erythrose-4-Phosphate C-(1-Carboxyvinyl)Transferase (Phosphate Hydrolysing, 2-Carboxy-2-Oxoethyl-Forming) (EC 2.5.1.54, 4.1.2.15), no gene assigned.
- DAHP → Phosphate + 5-Dehydroquinate in the cytosol. 3-Dehydroquinate-Synthase-Rxn.D (EC 4.2.3.4), encoded by tfo:BFO_0757.

Genes: een:BBD30_05545, tfo:BFO_0934, tfo:BFO_1759, tfo:BFO_0129, tfo:BFO_1461, tfo:BFO_1682, tfo:BFO_2948, msu:MS0133, ptp:RCA23_c30470, daa:AKL17_1428, tfo:BFO_0757, tfo:BFO_0802, tfo:BFO_1680, tfo:BFO_1679, tfo:BFO_2024, mdv:C5Q96_00430

Subsystem: Phenylalanine, tyrosine and tryptophan biosynthesis